# Phosphotransferase system (PTS) - Klebsiella pneumoniae JM45
KEGG pathway kpj02060
Organism: Klebsiella pneumoniae JM45 (Prokaryotes > Bacteria > Enterobacteria > Klebsiella)
Genes are placed on KEGG's reference pathway by orthology. The organism may not use every step.
Class: Environmental Information Processing > Membrane transport

## Interactions and regulation (reference wiring, genes placed by orthology)
* N559_1492 [ptsI] activates N559_0621 [ptsH]/N559_1493 [ptsH] by phosphorylation.
* N559_0621 [ptsH]/N559_1493 [ptsH] activates the complex of N559_1491 [crr] + N559_3189 [ptsG], N559_3628 [nagE], N559_1491 [crr], N559_3833 [scrA], N559_1678 [bglF], the complex of N559_1184 [ascF] + N559_1491 [crr], the complex of N559_4644 [treB] + N559_1491 [crr], the complex of N559_0100 [murP] + N559_1491 [crr], the complex of N559_0088 [celB] group (N559_0088 [celB], N559_0987 [celB], N559_1160 [celB], N559_1162 [celB], N559_2467 [celB], N559_3049 [celB], N559_4468 [celB], N559_4646 [celB]) + N559_0089 [celA] group (N559_0089 [celA], N559_1161 [celA], N559_2473 [celA], N559_3051 [celA], N559_4648 [celA], N559_4929 [celA]) + N559_0087 [celC] group (N559_0087 [celC], N559_1159 [celC], N559_2474 [celC], N559_3048 [celC], N559_4930 [celC]), N559_2625 [cmtB]/N559_0206 [mtlA], the complex of N559_1929 [manZ] + N559_1930 [manY] + N559_3775 [manXa]/N559_1931 [manX], the complex of N559_4898 [sorM] + N559_4897 [sorA] + N559_4896 [sorB] + N559_4895 [sorF], the complex of N559_1199 [srlE] + N559_1198 [srlB] + N559_1200 [srlA], the complex of N559_0618 [gatB] + N559_0617 [gatC]/N559_4159 [gatC] + N559_0619 [gatA], the complex of N559_2556 [ulaA] group (N559_2556 [ulaA], N559_4060 [ulaA], N559_4708 [ulaA], N559_5085 [ulaA]) + N559_4058 [ulaC]/N559_4706 [ulaC]/N559_5082 [ulaC] + N559_2555 [ulaB] group (N559_2555 [ulaB], N559_4059 [ulaB], N559_4707 [ulaB], N559_5086 [ulaB]) and the complex of N559_3778 [gfrD]/N559_4484 [gfrD] + N559_3777 [gfrC]/N559_4485 [gfrC] + N559_3776 [gfrB]/N559_4486 [gfrB] + N559_4487 [gfrA] by phosphorylation.
* The complex of N559_1491 [crr] + N559_3189 [ptsG] is linked to D-Glucose 6-phosphate (relation type not given).
* The complex of N559_1929 [manZ] + N559_1930 [manY] + N559_3775 [manXa]/N559_1931 [manX] is linked to D-Mannose 6-phosphate (relation type not given).
* N559_3628 [nagE] is linked to N-Acetyl-D-glucosamine 6-phosphate (relation type not given).
* N559_1491 [crr] is linked to Maltose 6'-phosphate/D-Glucose 6-phosphate (relation type not given).
* The complex of N559_3778 [gfrD]/N559_4484 [gfrD] + N559_3777 [gfrC]/N559_4485 [gfrC] + N559_3776 [gfrB]/N559_4486 [gfrB] + N559_4487 [gfrA] is linked to Fructoselysine 6-phosphate/Glucoselysine-6-phosphate (relation type not given).
* The complex of N559_4898 [sorM] + N559_4897 [sorA] + N559_4896 [sorB] + N559_4895 [sorF] is linked to Sorbose 1-phosphate (relation type not given).
* N559_1678 [bglF] is linked to Arbutin 6-phosphate/Salicin 6-phosphate (relation type not given).
* N559_3833 [scrA] is linked to Sucrose 6-phosphate (relation type not given).
* The complex of N559_1184 [ascF] + N559_1491 [crr] is linked to Arbutin 6-phosphate/Salicin 6-phosphate/6-Phospho-beta-D-glucosyl-(1,4)-D-glucose (relation type not given).
* The complex of N559_0100 [murP] + N559_1491 [crr] is linked to N-Acetylmuramic acid 6-phosphate (relation type not given).
* The complex of N559_4644 [treB] + N559_1491 [crr] is linked to alpha,alpha'-Trehalose 6-phosphate (relation type not given).
* The complex of N559_0618 [gatB] + N559_0617 [gatC]/N559_4159 [gatC] + N559_0619 [gatA] is linked to Galactitol 1-phosphate (relation type not given).
* The complex of N559_1199 [srlE] + N559_1198 [srlB] + N559_1200 [srlA] is linked to Sorbitol 6-phosphate (relation type not given).
* N559_2625 [cmtB]/N559_0206 [mtlA] is linked to D-Mannitol 1-phosphate (relation type not given).
* The complex of N559_2556 [ulaA] group + N559_4058 [ulaC]/N559_4706 [ulaC]/N559_5082 [ulaC] + N559_2555 [ulaB] group is linked to L-Ascorbate 6-phosphate (relation type not given).
* The complex of N559_0088 [celB] group + N559_0089 [celA] group + N559_0087 [celC] group is linked to N,N'-Diacetylchitobiose 6'-phosphate/6-Phospho-beta-D-glucosyl-(1,4)-D-glucose (relation type not given).
* N559_1492 [ptsI] activates N559_1653 [fruB]/N559_0621 [ptsH]/N559_1493 [ptsH] by phosphorylation.
* N559_1653 [fruB]/N559_0621 [ptsH]/N559_1493 [ptsH] activates N559_0622 [fruA] group (N559_0622 [fruA], N559_2560 [fruA], N559_2559 [fruAb], N559_2558 [fruB]) by phosphorylation.
* D-Glucose is linked to the complex of N559_1491 [crr] + N559_3189 [ptsG] (relation type not given).
* D-Mannose is linked to the complex of N559_1929 [manZ] + N559_1930 [manY] + N559_3775 [manXa]/N559_1931 [manX] (relation type not given).
* N559_1654 [fruK] is linked to beta-D-Fructose 1,6-bisphosphate (relation type not given).
* N-Acetyl-D-glucosamine is linked to N559_3628 [nagE] (relation type not given).
* Maltose/D-Glucose is linked to N559_1491 [crr] (relation type not given).
* Sorbose is linked to the complex of N559_4898 [sorM] + N559_4897 [sorA] + N559_4896 [sorB] + N559_4895 [sorF] (relation type not given).
* Fructoselysine/Glucoselysine is linked to the complex of N559_3778 [gfrD]/N559_4484 [gfrD] + N559_3777 [gfrC]/N559_4485 [gfrC] + N559_3776 [gfrB]/N559_4486 [gfrB] + N559_4487 [gfrA] (relation type not given).
* N559_1000 [ptsP] activates N559_0551 [ptsO] by phosphorylation.
* N559_0551 [ptsO] activates N559_0553 [ptsN] by phosphorylation.
* Sucrose is linked to N559_3833 [scrA] (relation type not given).
* Arbutin/Salicin is linked to N559_1678 [bglF] (relation type not given).
* Arbutin/Salicin/Cellobiose is linked to the complex of N559_1184 [ascF] + N559_1491 [crr] (relation type not given).
* Nitrogen is linked to N559_0553 [ptsN] (relation type not given).
* alpha,alpha-Trehalose is linked to the complex of N559_4644 [treB] + N559_1491 [crr] (relation type not given).
* N-Acetylmuramate is linked to the complex of N559_0100 [murP] + N559_1491 [crr] (relation type not given).
* D-Sorbitol is linked to the complex of N559_1199 [srlE] + N559_1198 [srlB] + N559_1200 [srlA] (relation type not given).
* Galactitol is linked to the complex of N559_0618 [gatB] + N559_0617 [gatC]/N559_4159 [gatC] + N559_0619 [gatA] (relation type not given).
* Mannitol is linked to N559_2625 [cmtB]/N559_0206 [mtlA] (relation type not given).
* Ascorbate is linked to the complex of N559_2556 [ulaA] group + N559_4058 [ulaC]/N559_4706 [ulaC]/N559_5082 [ulaC] + N559_2555 [ulaB] group (relation type not given).
* Cellobiose/Chitobiose is linked to the complex of N559_0088 [celB] group + N559_0089 [celA] group + N559_0087 [celC] group (relation type not given).

## Genes
* N559_1492: phosphoenolpyruvate-protein phosphotransferase [K08483; EC 2.7.3.9]
* N559_0621: PTS family enzyme IIA/FPr [K02784]
* N559_1493: PTS system phosphohistidinoprotein-hexose phosphotransferase subunit Hpr [K02784]
* N559_1491: PTS system glucose-specific transporter subunit [K02777; EC 2.7.1.-]
* N559_3189: PTS system glucose-specific transporter subunits IIBC [K02779; EC 2.7.1.199]
* N559_3628: PTS system N-acetyl glucosamine specific transporter subunits IIABC [K02804; EC 2.7.1.193]
* N559_3833: sucrose-specific enzyme II [K02810; EC 2.7.1.211]
* N559_1678: PTS system beta-glucoside-specific transporter subunits IIABC [K02757; EC 2.7.1.-]
* N559_1184: PTS system cellobiose/arbutin/salicin-specific transporter subunits IIBC [K02753; EC 2.7.1.-]
* N559_0055: PTS family protein IIC [K02750; EC 2.7.1.208, 2.7.1.-]
* N559_0130: putative PTS system maltose-specific EIICB component [K02750; EC 2.7.1.208, 2.7.1.-]
* N559_2621: PTS family enzyme IIC/enzyme IIB [K02750; EC 2.7.1.208, 2.7.1.-]
* N559_4644: PTS system trehalose(maltose)-specific transporter subunits IIBC [K02819; EC 2.7.1.201]
* N559_0100: PTS system N-acetylmuramic acid transporter subunits EIIBC [K11192; EC 2.7.1.192]
* N559_2625: phosphoenolpyruvate-dependent PTS family enzyme IIA component [K02798; EC 2.7.1.197]
* N559_0206: PTS family enzyme IICB/enzyme IIA [K02800; EC 2.7.1.197]
* N559_0087: putative phosphotransferase system PTS, lactose/cellobiose-specific IIA subunit [K02759; EC 2.7.1.196, 2.7.1.205]
* N559_1159: PEP-dependent phosphotransferase enzyme III [K02759; EC 2.7.1.196, 2.7.1.205]
* N559_2474: putative lactose/cellobiose-specific PTS family enzyme IIA component [K02759; EC 2.7.1.196, 2.7.1.205]
* N559_3048: PTS system N,N'-diacetylchitobiose-specific transporter subunit IIA [K02759; EC 2.7.1.196, 2.7.1.205]
* N559_4930: putative PEP-dependent phosphotransferase enzyme III [K02759; EC 2.7.1.196, 2.7.1.205]
* N559_0089: putative phosphotransferase system, lactose/cellobiose-specific IIB subunit [K02760; EC 2.7.1.196, 2.7.1.205]
* N559_1161: PTS system lactose/cellobiose specific IIB subunit [K02760; EC 2.7.1.196, 2.7.1.205]
* N559_2473: lactose/cellobiose-specific PTS family enzyme IIB component [K02760; EC 2.7.1.196, 2.7.1.205]
* N559_3051: PTS system N,N'-diacetylchitobiose-specific transporter subunit IIB [K02760; EC 2.7.1.196, 2.7.1.205]
* N559_4648: putative phosphotransferase protein [K02760; EC 2.7.1.196, 2.7.1.205]
* N559_4929: PTS system lactose/cellobiose specific IIB subunit [K02760; EC 2.7.1.196, 2.7.1.205]
* N559_0088: putative phosphotransferase system, EIIC [K02761]
* N559_0987: putative PTS family enzyme IIC component [K02761]
* N559_1160: putative phosphotransferase protein [K02761]
* N559_1162: putative PTS system, cellobiose-specific IIC component [K02761]
* N559_2467: cellobiose-specific PTS family enzyme IIC component [K02761]
* N559_3049: PTS system N,N'-diacetylchitobiose-specific transporter subunit IIC [K02761]
* N559_4468: lactose/cellobiose-specific PTS family enzyme IIC component [K02761]
* N559_4646: putative phosphotransferase protein [K02761]
* N559_3775: putative transport protein, PTS system [K02793; EC 2.7.1.191]
* N559_1931: PTS enzyme IIAB, mannose-specific [K02794; EC 2.7.1.191]
* N559_1930: PTS enzyme IIC, mannose-specific [K02795]
* N559_1929: PTS system mannose-specific transporter subunit IID [K02796]
* N559_4487: putative PTS permease [K19506; EC 2.7.1.-]
* N559_3776: putative transport protein, PTS system [K19507; EC 2.7.1.-]
* N559_4486: putative PTS permease [K19507; EC 2.7.1.-]
* N559_3777: putative inner membrane protein [K19508]
* N559_4485: putative PTS permease [K19508]
* N559_3778: putative transport protein, PTS system [K19509]
* N559_4484: PTS family mannose/fructose/sorbose porter component IID [K19509]
* N559_4895: sorbose-specific phosphotransferase enzyme IIA component [K02812; EC 2.7.1.206]
* N559_4896: PTS enzyme IIAB, mannose-specific [K02813; EC 2.7.1.206]
* N559_4897: sorbose permease IIC component [K02814]
* N559_4898: PTS enzyme IID, mannose-specific [K02815]
* N559_1198: PTS system glucitol/sorbitol-specific transporter subunit IIA [K02781; EC 2.7.1.198]
* N559_1199: PTS family glucitol/sorbitol porter, IIB component [K02782; EC 2.7.1.198]
* N559_1200: glucitol/sorbitol permease IIC component [K02783]
* N559_0619: PTS system galactitol-specific transporter subunit IIA [K02773; EC 2.7.1.200]
* N559_0618: PTS system galactitol-specific transporter subunit IIB [K02774; EC 2.7.1.200]
* N559_0617: PTS family enzyme IIC, galactitol-specific [K02775]
* N559_4159: putative galactitol permease IIC component [K02775]
* N559_4058: phosphoenolpyruvate-dependent sugar phosphotransferase system, EIIA 2 [K02821; EC 2.7.1.194]
* N559_4706: PTS system L-ascorbate-specific transporter subunit IIA [K02821; EC 2.7.1.194]
* N559_5082: PTS family protein IIA component [K02821; EC 2.7.1.194]
* N559_2555: PTS family protein II component [K02822; EC 2.7.1.194]
* N559_4059: putative phosphotransferase system, lactose/cellobiose-specific IIB subunit [K02822; EC 2.7.1.194]
* N559_4707: PTS system L-ascorbate-specific transporter subunit IIB [K02822; EC 2.7.1.194]
* N559_5086: PTS family protein II component [K02822; EC 2.7.1.194]
* N559_2556: PTS system ascorbate-specific transporter subunit IIC [K03475]
* N559_4060: putative sugar-specific permease [K03475]
* N559_4708: PTS system ascorbate-specific transporter subunit IIC [K03475]
* N559_5085: PTS system ascorbate-specific transporter subunit IIC [K03475]
* N559_1653: bifunctional PTS system fructose-specific transporter subunit IIA/HPr protein [K11183; EC 2.7.1.202]
* N559_0622: PTS family enzyme IIB'BC, fructose-specific [K02770; EC 2.7.1.202]
* N559_2560: putative phosphotransferase system, EIIC [K02770; EC 2.7.1.202]
* N559_2559: PTS system, fructose-specific, IIB subunnit [K02769; EC 2.7.1.202]
* N559_2558: PTS family enzyme IIA/enzyme IIBC [K02768; EC 2.7.1.202]
* N559_1654: 1-phosphofructokinase [K00882; EC 2.7.1.56]
* N559_1000: fused phosphoenolpyruvate-protein phosphotransferase PtsP/GAF domain protein [K08484; EC 2.7.3.9]
* N559_0551: phosphohistidinoprotein-hexose phosphotransferase component of N-regulated PTS system (Npr) [K08485]
* N559_0553: PTS system transporter subunit IIA-like nitrogen-regulatory protein PtsN [K02806; EC 2.7.1.-]
